Nucleotide interconversion in Campylobacter jejuni subsp jejuni 86605
Subsystem of AGORA2 Campylobacter jejuni subsp jejuni 86605, a genome-scale metabolic model of Campylobacter jejuni subsp jejuni 86605, version 2.01. It holds 51 reactions and 30 genes.

reaction | equation | compartment | EC | gene rule | PMID
ADK1: Adenylate Kinase | AMP + ATP ⇌ 2 ADP | cytosol | 2.7.4.3 | 889219.3.784_17.peg | -
ADK2: adenylate kinase (Inorganic triphosphate) | AMP + triphosphate(5-) ⇌ ADP + Diphosphate | cytosol | 2.7.4.3 | CJE13_RS04635 or WP_002868428.1 | -
ADK3: Adentylate Kinase (GTP) | AMP + GTP ⇌ ADP + GDP | cytosol | 2.7.4.10, 2.7.4.4 | 889219.3.784_17.peg | -
ADNK1: Adenosine Kinase | Adenosine + ATP → ADP + AMP + proton | cytosol | 2.7.1.20, 2.7.1.74 | CJE13_RS01595 or WP_002856113.1 | -
ADSS: Adenylosuccinate Synthase | L-aspartate + GTP + IMP → N6-(1,2-Dicarboxyethyl)-AMP + GDP + 2 proton + hydrogenphosphate | cytosol | 6.3.4.4 | 889219.3.671.peg | -
BPNT: 3, 5-Bisphosphate Nucleotidase | Water + adenosine 3,5-bismonophosphate(4-) → AMP + hydrogenphosphate | cytosol | 3.1.3.7, 3.1.3.97 | CJE13_RS07420 | -
CYTK1: Cytidylate Kinase (CMP) | ATP + CMP ⇌ ADP + CDP | cytosol | 2.7.4.14, 2.7.4.25 | - | -
ADK5: adenylate kinase (CTP) | AMP + CTP ⇌ ADP + CDP | cytosol | - | 889219.3.784_17.peg | -
NDPK3: Nucleoside-Diphosphate Kinase (ATP:CDP) | ATP + CDP ⇌ ADP + CTP | cytosol | 2.7.4.6 | CJE13_RS05705 or WP_002858685.1 | -
DCTPD2: dCTP deaminase | CTP + Water + proton → Ammonium + UTP | cytosol | 3.5.4.13 | WP_002854086.1 or CJE13_RS06490 | -
CTPS1: CTP Synthase (NH3) | ATP + Ammonium + UTP → ADP + CTP + 2 proton + hydrogenphosphate | cytosol | 6.3.4.2 | CJE13_RS04875 or (CJE13_RS05050 or WP_002872601.1) | -
NDPK2: Nucleoside-Diphosphate Kinase (ATP:UDP) | ATP + UDP ⇌ ADP + UTP | cytosol | 2.7.4.6 | 889219.3.560_16.peg | -
UTPATPT: Uridine triphosphate:AMP phosphotransferase | AMP + UTP ⇌ ADP + UDP | cytosol | 2.7.4.10 | 889219.3.784_17.peg | -
RNDR3: Ribonucleoside-Diphosphate Reductase (CDP) | CDP + Reduced thioredoxin → dCDP + Water + Oxidized thioredoxin | cytosol | 1.17.4.1 | CJE13_RS06730 or CJE13_RS04860 | -
ADK8: adenylate kinase (dCTP) | AMP + dCTP ⇌ ADP + dCDP | cytosol | - | 889219.3.784_17.peg | -
NDPK7: Nucleoside-Diphosphate Kinase (ATP:dCDP) | ATP + dCDP ⇌ ADP + dCTP | cytosol | 2.7.4.6 | CJE13_RS05705 or WP_002858685.1 | -
DCTPD: dCTP deaminase | dCTP + Water + proton → dUTP + Ammonium | cytosol | 3.5.4.13 | CJE13_RS06490 or WP_002854086.1 | -
ADK11: adenylate kinase (dUTP) | AMP + dUTP ⇌ ADP + dUDP | cytosol | - | 889219.3.784_17.peg | -
NDPK6: Nucleoside-Diphosphate Kinase (ATP:dUDP) | ATP + dUDP ⇌ ADP + dUTP | cytosol | 2.7.4.6 | CJE13_RS05705 or WP_002858685.1 | -
URIDK3: ATP:dUMP Phosphotransferase | ATP + dUMP ⇌ ADP + dUDP | cytosol | 3.2.1.18 | CJE13_RS07845 or WP_002852746.1 | -
DGK1: Deoxyguanylate Kinase (dGMP:ATP) | ATP + dGMP ⇌ ADP + dGDP | cytosol | 2.7.4.12, 2.7.4.13, 2.7.4.8 | (CJE13_RS07845 or WP_002852746.1) or (CJE13_RS07845 or WP_002852746.1) | -
ADK9: adenylate kinase (dGTP) | AMP + dGTP ⇌ ADP + dGDP | cytosol | - | 889219.3.784_17.peg | -
NDPK5: Nucleoside-Diphosphate Kinase (ATP:dGDP) | ATP + dGDP ⇌ ADP + dGTP | cytosol | 2.7.4.6 | CJE13_RS05705 or WP_002858685.1 | -
DURIK1: Deoxyuridine Kinase (ATP:Deoxyuridine) | ATP + Deoxyuridine → ADP + dUMP + proton | cytosol | 2.7.1.145, 2.7.1.21 | WP_002868493.1 | -
TMDS: Thymidylate Synthase | dUMP + 5,10-Methylenetetrahydrofolate → 7,8-Dihydrofolate + dTMP | cytosol | 2.1.1.45 | - | -
DTMPK: DTMP Kinase | ATP + dTMP → ADP + dTDP | cytosol | 2.7.4.12, 2.7.4.13, 2.7.4.9 | WP_002852526.1 or CJE13_RS01070 | -
ADK10: adenylate kinase (dTTP) | AMP + dTTP ⇌ ADP + dTDP | cytosol | - | 889219.3.784_17.peg | -
NDPK4: Nucleoside-Diphosphate Kinase (ATP:dTDP) | ATP + dTDP ⇌ ADP + dTTP | cytosol | 2.7.4.6 | CJE13_RS05705 or WP_002858685.1 | -
DURIPP: Deoxyuridine Phosphorylase | Deoxyuridine + hydrogenphosphate ⇌ 2-Deoxy-D-ribose 1-phosphate + uracil | cytosol | 2.4.2.1, 2.4.2.2, 2.4.2.3, 2.4.2.4 | WP_002853142.1 | -
IMPD: IMP Dehydrogenase | Water + IMP + Nicotinamide adenine dinucleotide → proton + Nicotinamide adenine dinucleotide - reduced + Xanthosine 5-phosphate | cytosol | 1.1.1.205 | 889219.3.800_19.peg | -
GMPS2: GMP Synthase | ATP + L-glutamine + Water + Xanthosine 5-phosphate → AMP + L-glutamate + GMP + 2 proton + Diphosphate | cytosol | 6.3.5.2 | 889219.3.1277_17.peg | -
GK1: Guanylate Kinase (GMP:ATP) | ATP + GMP ⇌ ADP + GDP | cytosol | 2.7.4.8 | (CJE13_RS07845 or WP_002852746.1) or (WP_002852746.1 or CJE13_RS07845) | -
GK2: guanylate kinase (GMPdATP) | dATP + GMP ⇌ dADP + GDP | cytosol | 2.7.4.8 | CJE13_RS07845 or WP_002852746.1 | -
ADK7: adenylate kinase (dATP) | AMP + dATP ⇌ ADP + dADP | cytosol | - | 889219.3.784_17.peg | -
NDPK8: Nucleoside-Diphosphate Kinase (ATP:dADP) | ATP + dADP ⇌ ADP + dATP | cytosol | 2.7.4.6 | CJE13_RS05705 or WP_002858685.1 | -
r0345: ATP:AMP Phosphotransferase Ec:2.7.4.11 | ATP + dAMP(2-) ⇌ ADP + dADP | cytosol | 2.7.4.11 | WP_002868428.1 or CJE13_RS04635 | -
NDPK1: Nucleoside-Diphosphate Kinase (ATP:GDP) | ATP + GDP ⇌ ADP + GTP | cytosol | 2.7.4.6 | CJE13_RS05705 or WP_002858685.1 | -
NDPK10: Nucleoside-Diphosphate Kinase (ATP:DIDP) | ATP + dIDP ⇌ ADP + dITP(4-) | cytosol | 2.7.4.6 | WP_002858685.1 | -
NDPK9: Nucleoside-Diphosphate Kinase (ATP:IDP) | ATP + IDP(3-) ⇌ ADP + ITP(3-) | cytosol | 2.7.4.6 | CJE13_RS05705 or WP_002858685.1 | -
NPPH: ATP:nucleoside-phosphate phosphotransferase | ATP + Nucleoside phosphate ⇌ ADP + Nucleoside diphosphate | cytosol | - | CJE13_RS07845 or WP_002852746.1 | -
PPGPPDP: guanosine-3,5-bis(diphosphate) 3-diphosphatase | Water + Guanosine 3,5-bis(diphosphate) → GDP + Diphosphate | cytosol | 3.1.7.2 | CJE13_RS06385 | -
PUNP1: Purine-Nucleoside Phosphorylase (Adenosine) | Adenosine + hydrogenphosphate ⇌ Adenine + alpha-D-Ribose 1-phosphate | cytosol | 2.4.2.1 | WP_002853142.1 | -
PUNP7: Purine-Nucleoside Phosphorylase (Xanthosine) | hydrogenphosphate + xanthosine ⇌ alpha-D-Ribose 1-phosphate + Xanthine | cytosol | 2.4.2.-, 2.4.2.1 | WP_002853142.1 | -
RNDR1: Ribonucleoside-Diphosphate Reductase (ADP) | ADP + Reduced thioredoxin → dADP + Water + Oxidized thioredoxin | cytosol | 1.17.4.1 | CJE13_RS06730 or CJE13_RS04860 | -
RNDR2: Ribonucleoside-Diphosphate Reductase (GDP) | GDP + Reduced thioredoxin → dGDP + Water + Oxidized thioredoxin | cytosol | 1.17.4.1 | CJE13_RS06730 or CJE13_RS04860 | -
RNDR4: Ribonucleoside-Diphosphate Reductase (UDP) | Reduced thioredoxin + UDP → dUDP + Water + Oxidized thioredoxin | cytosol | 1.17.4.1 | CJE13_RS06730 or CJE13_RS04860 | -
SADT: Sulfate Adenylyltransferase | ATP + proton + sulfate → 5-adenylyl sulfate(2-) + Diphosphate | cytosol | 2.7.7.4 | 889219.3.270_4.peg or 889219.3.271_11.peg | -
ADSK: Adenylyl-Sulfate Kinase | 5-adenylyl sulfate(2-) + ATP → ADP + proton + Phosphoadenosine phosphosulfate | cytosol | 2.7.1.25 | 889219.3.1125.peg | -
TMDK1: Thymidine Kinase (ATP:Thymidine) | ATP + Thymidine → ADP + dTMP + proton | cytosol | 2.7.1.145, 2.7.1.21 | WP_002868493.1 | -
UMPK: UMP Kinase | ATP + UMP ⇌ ADP + UDP | cytosol | 2.7.4.14, 2.7.4.22, 2.7.4.4 | (CJE13_RS04635 or WP_002868428.1) or (CJE13_RS07845 or WP_002852746.1) | -
r1384: Guanosine Aminohydrolase | Guanosine + Water + proton ⇌ Ammonium + xanthosine | cytosol | 3.5.4.15 | CJE13_RS01395 | -

Genes: 889219.3.784_17.peg, CJE13_RS04635, WP_002868428.1, CJE13_RS01595, WP_002856113.1, 889219.3.1125.peg, 889219.3.671.peg, CJE13_RS07420, CJE13_RS04875, CJE13_RS05050, WP_002872601.1, CJE13_RS06490, WP_002854086.1, CJE13_RS07845, WP_002852746.1, WP_002852526.1, CJE13_RS01070, WP_002868493.1, WP_002853142.1, 889219.3.1277_17.peg, 889219.3.800_19.peg, CJE13_RS05705, WP_002858685.1, 889219.3.560_16.peg, CJE13_RS06385, CJE13_RS06730, CJE13_RS04860, 889219.3.270_4.peg, 889219.3.271_11.peg, CJE13_RS01395